One subsystem of Model Exported from COBRA Toolbox (hongzhonglu/yeast_GEM_multi_omics_analysis), a genome-scale metabolic model of Saccharomyces cerevisiae S288C: 26 reactions and 29 genes.

reaction | equation | compartment | EC | gene rule | PMID
5'-methylthioadenosine phosphorylase | 5'-S-methyl-5'-thioadenosine + phosphate → adenine + S-methyl-5-thio-alpha-D-ribose 1-phosphate | cytoplasm | - | MEU1 | -
5-methylthioribose-1-phosphate isomerase | S-methyl-5-thio-alpha-D-ribose 1-phosphate ⇌ S-methyl-5-thio-D-ribulose 1-phosphate | cytoplasm | - | MRI1 | -
5-methylthio-5-deoxy-D-ribulose 1-phosphate dehydratase | S-methyl-5-thio-D-ribulose 1-phosphate → 5-(methylsulfanyl)-2,3-dioxopentyl phosphate + H2O | cytoplasm | - | MDE1 | -
2,3-diketo-5-methylthio-1-phosphopentane degradation reaction | 5-(methylsulfanyl)-2,3-dioxopentyl phosphate + 3 H2O → 4-methylthio-2-oxobutanoate + formate + 6 H+ + phosphate | cytoplasm | - | UTR4 and ADI1 | -
2-keto-4-methylthiobutyrate transamination | 4-methylthio-2-oxobutanoate + L-glutamate → 2-oxoglutarate + L-methionine | cytoplasm | - | BAT1 or BAT2 or ARO8 or ARO9 | -
2-aminobutanoate:2-oxoglutarate aminotransferase | 2-oxobutanoate + L-glutamate ⇌ 2-oxoglutarate + 2-aminobutanoate | cytoplasm | - | - | -
methionine adenosyltransferase | ATP + H2O + L-methionine → diphosphate + phosphate + S-adenosyl-L-methionine | cytoplasm | - | SAM2 or SAM1 | -
diphthine synthase | 2-(3-amino-3-carboxypropyl)-L-histidine + S-adenosyl-L-methionine → 2-[3-carboxy-3-(methylammonio)propyl]-L-histidine + H+ + S-adenosyl-L-homocysteine | cytoplasm | - | DPH5 | -
adenosylhomocysteinase | H2O + S-adenosyl-L-homocysteine → adenosine + L-homocysteine | cytoplasm | - | SAH1 | -
5-methyltetrahydropteroyltriglutamate-homocysteine S-methyltransferase | 5-methyltetrahydropteroyltri-L-glutamic acid + L-homocysteine → L-methionine + tetrahydropteroyltri-L-glutamic acid | cytoplasm | - | MET6 | -
L-methionine:oxidized-thioredoxin S-oxidoreductase | H2O + L-methionine + TRX1 disulphide ⇌ H+ + TRX1 + L-Methionine S-oxide | cytoplasm | - | YKL069W | -
N-Acyl-Aliphatic-L-Amino Acid Amidohydrolase | H2O + N(alpha)-acetyl-L-methionine ⇌ acetate + L-methionine | cytoplasm | - | - | -
homocysteine S-methyltransferase | L-homocysteine + S-adenosyl-L-methionine → H+ + L-methionine + S-adenosyl-L-homocysteine | cytoplasm | - | MHT1 or SAM4 | -
methionine synthase | 5-methyltetrahydrofolate + L-homocysteine → L-methionine + THF | cytoplasm | - | MET6 | -
O4-succinyl-L-homoserine:hydrogen sulfide S-(3-amino-3-carboxypropyl)transferase; O-succinyl-L-homoserine succinate-lyase (adding hydrogen sulfide) | hydrogen sulfide + O-succinyl-L-homoserine ⇌ L-homocysteine + succinate | cytoplasm | - | STR2 or HSU1 or YML082W | -
O-succinylhomoserine lyase (L-cysteine) | L-cysteine + O-succinyl-L-homoserine ⇌ H+ + L-cystathionine + succinate | cytoplasm | - | HSU1 or YML082W or CYS3 | -
cystathionine b-lyase | H2O + L-cystathionine → ammonium + L-homocysteine + pyruvate | cytoplasm | - | IRC7 or STR3 | -
cystathionine g-lyase | H2O + L-cystathionine → 2-oxobutanoate + ammonium + L-cysteine | cytoplasm | - | CYS3 | -
cystathionine gamma-synthase | L-cysteine + O-acetyl-L-homoserine → acetate + H+ + L-cystathionine | cytoplasm | - | STR2 | -
Amino-Acid N-Acetyltransferase | CoA + H+ + N-acetyl-L-cysteine ⇌ acetyl-CoA + L-cysteine | cytoplasm | - | - | -
homoserine O-trans-acetylase | acetyl-CoA + L-homoserine → CoA + O-acetyl-L-homoserine | cytoplasm | - | MET2 | -
serine O-acetyltransferase | acetyl-CoA + L-serine → CoA + O-acetyl-L-serine | cytoplasm | - | ARD1 and NAT1 and NAT5 | -
O-Succinyl-L-homoserine succinate-lyase (deaminating; 2-oxobutanoate-forming) | H2O + O-succinyl-L-homoserine → 2-oxobutanoate + ammonium + H+ + succinate | cytoplasm | - | HSU1 or YML082W | -
Iron sulfur cluster assembly protein 2, mitochondrial (Iron sulfur cluster scaffold protein 2) | S-sulfanyl-[L-cysteine desulfurase] + [disordered-form [Fe-S] cluster scaffold protein] → S-sulfanyl-[cysteine desulfurase]-[disordered-form scaffold protein] complex | cytoplasm | - | ISU2 or ISU1 | -
3-Sulfino-L-alanine 4-carboxy-lyase | H2O + 3-sulfino-L-alanine → H+ + L-alanine + sulphite | cytoplasm | - | - | -
L-cysteate bisulfite-lyase (deaminating) | H2O + L-cysteate → ammonium + H+ + pyruvate + sulphite | cytoplasm | - | - | -

Genes: UTR4, ADI1, BAT1, BAT2, ARO8, ARO9, MEU1, MET6, MDE1, MRI1, SAH1, IRC7, STR3, CYS3, STR2, DPH5, MHT1, SAM4, MET2, SAM2, SAM1, HSU1, YML082W, ARD1, NAT1, NAT5, YKL069W, ISU2, ISU1

Subsystem: Cysteine and methionine metabolism